Flavonoid, isoflavonoid, and polyphenol metabolism in Streptococcus agalactiae GB00092
Subsystem of AGORA2 Streptococcus agalactiae GB00092, a genome-scale metabolic model of Streptococcus agalactiae GB00092, version 2.01. It holds 16 reactions and 12 genes.

- S-Adenosyl-L-methionine + zymosterol <=> S-Adenosyl-L-homocysteine + Fecosterol + proton in the cytosol. S-Adenosyl-L-methionine:zymosterol C-methyltransferase, encoded by SAG0309_RS117900 or QOR44_RS06450 [WP_000158595.1].
- S-Adenosyl-L-methionine + Cycloartenol <=> 24-Methylenecycloartanol + S-Adenosyl-L-homocysteine + proton in the cytosol. S-Adenosyl-L-methionine: Cycloartenol Methyltransferase, encoded by SAG0309_RS117900 or QOR44_RS06450 [WP_000158595.1].
- S-Adenosyl-L-methionine + Apigenin <=> Acacetin + S-Adenosyl-L-homocysteine + proton in the cytosol. S-Adenosyl-L-methionine:5,7,4-trihydroxyflavone 4-O-methyltransferase, encoded by WP_000244923.1 or SAG0309_RS120670.
- Caffeoyl-CoA + Pelargonidin 3,5-di-beta-D-glucoside <=> Coenzyme A + proton + Pelargonidin 3-glucoside 5-caffeoylglucoside in the cytosol. hydroxycinnamoyl-CoA:anthocyanidin 3,5-diglucoside 5-O-glucoside-6-O-hydroxycinnamoyltransferase, encoded by SAG0309_RS121130.
- Caffeoyl-CoA + Delphinidin 3,5-diglucoside <=> Coenzyme A + Delphinidin 3-glucoside 5-caffoyl-glucoside + proton in the cytosol. hydroxycinnamoyl-CoA:anthocyanidin 3,5-diglucoside 5-O-glucoside-6-O-hydroxycinnamoyltransferase, encoded by SAG0309_RS121130.
- 4-coumaroyl-CoA(4-) + Pelargonidin 3,5-di-beta-D-glucoside <=> Pelargonidin 3-O-beta-D-glucoside 5-O-(6-coumaroyl-beta-D-glucoside) + Coenzyme A in the cytosol. hydroxycinnamoyl-CoA:anthocyanidin 3,5-diglucoside 5-O-glucoside-6-O-hydroxycinnamoyltransferase, encoded by SAG0309_RS121130.
- 4-coumaroyl-CoA(4-) + Delphinidin 3,5-diglucoside <=> Delphinidin 3-O-beta-D-glucoside 5-O-(6-coumaroyl-beta-D-glucoside) + Coenzyme A in the cytosol. hydroxycinnamoyl-CoA:anthocyanidin 3,5-diglucoside 5-O-glucoside-6-O-hydroxycinnamoyltransferase, encoded by SAG0309_RS121130.
- Caffeoyl-CoA + Cyanin <=> Cyanidin 3-glucoside 5-caffeoylglucoside + Coenzyme A + proton in the cytosol. hydroxycinnamoyl-CoA:anthocyanidin 3,5-diglucoside 5-O-glucoside-6-O-hydroxycinnamoyltransferase, encoded by SAG0309_RS121130.
- 4-coumaroyl-CoA(4-) + Cyanin <=> Cyanidin 3-O-beta-D-glucoside 5-O-(6-coumaroyl-beta-D-glucoside) + Coenzyme A in the cytosol. hydroxycinnamoyl-CoA:anthocyanidin 3,5-diglucoside 5-O-glucoside-6-O-hydroxycinnamoyltransferase, encoded by SAG0309_RS121130.
- Nicotinamide adenine dinucleotide + (R)-Mandelate <=> Benzoylformate + proton + Nicotinamide adenine dinucleotide - reduced in the cytosol. (R)-mandelate:NAD+ 2-oxidoreductase, encoded by WP_000542446.1 or SAG0309_RS113205.
- Water + Nicotinamide adenine dinucleotide + (R)-(+)-Citronellal <=> Citronellate + 2 proton + Nicotinamide adenine dinucleotide - reduced in the cytosol. (R)-(+)-Citronellal:NAD+ Oxidoreductase, encoded by WP_000542446.1 or SAG0309_RS113205.
- Water + Nicotinamide adenine dinucleotide + (S)-3,7-Dimethyloct-6-enal <=> Citronellate + 2 proton + Nicotinamide adenine dinucleotide - reduced in the cytosol. (S)-(-)-Citronellal:NAD+ Oxidoreductase, encoded by SAG0309_RS113205 or WP_000542446.1.
- Nicotinamide adenine dinucleotide phosphate + Thiomorpholine 3-carboxylate <=> 3,4-Dehydrothiomorpholine-3-carboxylate + proton + Nicotinamide adenine dinucleotide phosphate - reduced in the cytosol. thiomorpholine-3-carboxylate:NADP+ 5,6-oxidoreductase, encoded by QOR44_RS05410 [WP_000673640.1] or WP_000766630.1.
- Nicotinamide adenine dinucleotide + Thiomorpholine 3-carboxylate <=> 3,4-Dehydrothiomorpholine-3-carboxylate + proton + Nicotinamide adenine dinucleotide - reduced in the cytosol. thiomorpholine-3-carboxylate:NAD+ 5,6-oxidoreductase, encoded by QOR44_RS05410 [WP_000673640.1] or WP_000766630.1.
- Violaxanthin <=> Neoxanthin in the cytosol. violaxanthin-neoxanthin isomerase (epoxide-opening), encoded by WP_000049272.1 or WP_000675284.1 or SAG0309_RS117320.
- 9-cis-Neoxanthin <=> 9-cis-Violaxanthin in the cytosol. violaxanthin-neoxanthin isomerase (epoxide-opening), encoded by SAG0309_RS117320 or WP_000049272.1 or WP_000675284.1.

Genes: SAG0309_RS117900, QOR44_RS06450, SAG0309_RS121130, WP_000542446.1, SAG0309_RS113205, WP_000244923.1, SAG0309_RS120670, QOR44_RS05410, WP_000766630.1, WP_000049272.1, WP_000675284.1, SAG0309_RS117320